Phenylalanine metabolism in Klebsiella pneumoniae subsp pneumoniae KPNIH11
Subsystem of AGORA2 Klebsiella pneumoniae subsp pneumoniae KPNIH11, a genome-scale metabolic model of Klebsiella pneumoniae subsp pneumoniae KPNIH11, version 2.01. It holds 29 reactions and 57 genes.
Reactions are grouped by the subsystem they have in other AGORA2 strains.

1. 3-hydroxycinnamate hydroxylase (3HCINNMH), EC 1.14.13.-
   3-hydroxycinnamic acid + H+ + NADH + O2 -> 2,3-dihydroxicinnamic acid + H2O + NAD+  (cytoplasm)
   Genes: KPNIH11_RS15390

2. 2,3-dihydroxycinnamate 1,2-dioxygenase (DHCINDO), EC 1.13.11.16
   2,3-dihydroxicinnamic acid + O2 -> H+ + 2-hydroxy-6-ketononatrienedioate  (cytoplasm)
   Genes: KPNIH11_RS15395

3. 2-hydroxy-6-ketononotrienedioate hydrolase (HKNTDH), EC 3.7.1.14
   H2O + 2-hydroxy-6-ketononatrienedioate -> Fumarate + H+ + 2-Oxopent-4-enoate  (cytoplasm)
   Genes: KPNIH11_RS15400

4. 2-oxopent-4-enoate hydratase (OP4ENH), EC 4.2.1.80
   H2O + 2-Oxopent-4-enoate -> 4-Hydroxy-2-oxopentanoate  (cytoplasm)
   Genes: WP_002908598.1 or KPNIH11_RS15405

5. 4-hydroxy-2-oxopentanoate aldolase (HOPNTAL), EC 4.1.3.39
   4-Hydroxy-2-oxopentanoate -> Acetaldehyde + Pyruvate  (cytoplasm)
   Genes: WP_004151836.1 or KPNIH11_RS15415 or WP_004151836.1 or KPNIH11_RS15415

6. 3-(3-hydroxy-phenyl)propionate hydroxylase (3HPPPNH), EC 1.14.13.-
   3-(3-hydroxy-phenyl)propionate + H+ + NADH + O2 -> 3-(2,3-Dihydroxyphenyl)propanoate + H2O + NAD+  (cytoplasm)
   Genes: KPNIH11_RS15390

7. 2,3-dihydroxypheylpropionate 1,2-dioxygenase (HPPPNDO), EC 1.13.11.16
   3-(2,3-Dihydroxyphenyl)propanoate + O2 -> H+ + 2-Hydroxy-6-oxonona-2,4-diene-1,9-dioate  (cytoplasm)
   Genes: KPNIH11_RS15395

8. 2-hydroxy-6-ketonona-2,4-dienedioic acid hydrolase (HKNDDH), EC 3.7.1.-
   H2O + 2-Hydroxy-6-oxonona-2,4-diene-1,9-dioate -> H+ + 2-Oxopent-4-enoate + Succinate  (cytoplasm)
   Genes: KPNIH11_RS15400

9. L-Arogenate hydro-lyase (AROH), EC 4.2.1.51
   L-Arogenate + H+ -> CO2 + H2O + L-phenylalanine  (cytoplasm)
   Genes: 1094171.3.1344_14.peg

10. Phenylalanine Transaminase (PHETA1), EC 2.6.1.1, 2.6.1.42, 2.6.1.5, 2.6.1.57, 2.6.1.58, 2.6.1.9
   2-Oxoglutarate + L-phenylalanine <-> L-glutamate + keto-phenylpyruvate  (cytoplasm)
   Genes: 1094171.3.1319_21.peg or 1094171.3.1448_21.peg or 1094171.3.2276_16.peg or 1094171.3.2280_21.peg or 1094171.3.2882_21.peg or 1094171.3.2930_21.peg or 1094171.3.4461_16.peg or 1094171.3.5231_20.peg or 1094171.3.637_21.peg or 1094171.3.638_21.peg or 1094171.3.746_21.peg or 1094171.3.765_21.peg

11. L-arogenate aminotransferase (LAGAT)
   L-Arogenate + 2-Oxoglutarate <-> L-glutamate + Prephenate  (cytoplasm)
   Genes: WP_004174227.1 or KPNIH11_RS12870

12. L-arogenate:2-oxoglutarate aminotransferase (LARGNAT), EC 2.6.1.57
   L-Arogenate + Oxaloacetate <-> L-aspartate + Prephenate  (cytoplasm)
   Genes: 1094171.3.1319_21.peg or 1094171.3.1448_21.peg or 1094171.3.2276_16.peg or 1094171.3.2280_21.peg or 1094171.3.2882_21.peg or 1094171.3.2930_21.peg or 1094171.3.4461_16.peg or 1094171.3.5231_20.peg or 1094171.3.637_21.peg or 1094171.3.638_21.peg or 1094171.3.746_21.peg or 1094171.3.765_21.peg

13. prephenate dehydratase (PPNDH), EC 4.2.1.51
   H+ + Prephenate -> CO2 + H2O + keto-phenylpyruvate  (cytoplasm)
   Genes: 1094171.3.1344_14.peg or 1094171.3.4619_10_13.peg

14. Phenylpyruvate:Oxygen Oxidoreductase (Hydroxylating, Decarboxylating) (PPOR), EC 1.13.11.27
   O2 + keto-phenylpyruvate -> 2-Hydroxyphenylacetate + CO2  (cytoplasm)
   Genes: WP_004151843.1 or KPNIH11_RS15350 or KPNIH11_RS15350 or WP_004151843.1

15. L-Phenylalanine Carboxy-Lyase (PHYCBOXL), EC 4.1.1.28, 4.1.1.53
   H+ + L-phenylalanine -> CO2 + 2-phenylethanamine  (cytoplasm)
   Genes: KPNIH11_RS11125 or WP_004151857.1

16. L-Phenylalanine ammonia-lyase (PhAL)
   L-phenylalanine <-> trans-Cinnamate + Ammonium  (cytoplasm)
   Genes: WP_002895420.1 or KPNIH11_RS25475

17. 3-deoxy-D-arabino-heptulosonate 7-phosphate synthetase (DDPA), EC 4.1.2.15
   D-Erythrose 4-phosphate + H2O + Phosphoenolpyruvate -> 2-Dehydro-3-deoxy-D-arabino-heptonate 7-phosphate + phosphate  (cytoplasm)
   Genes: unknown gene and (KPNIH11_RS15175 or KPNIH11_RS25335 or KPNIH11_RS05110) and unknown gene

18. 3-dehydroquinate synthase (DHQS), EC 4.2.3.4
   2-Dehydro-3-deoxy-D-arabino-heptonate 7-phosphate -> 3-Dehydroquinate + phosphate  (cytoplasm)
   Genes: WP_002920264.1 or KPNIH11_RS18630

19. 3-dehydroquinate dehydratase, irreversible (DHQTi), EC 4.2.1.10
   3-Dehydroquinate -> 3-Dehydroshikimate + H2O  (cytoplasm)
   Genes: KPNIH11_RS22790 or KPNIH11_RS14185 or WP_002918732.1

20. shikimate dehydrogenase (SHK3Dr), EC 1.1.1.25
   3-Dehydroshikimate + H+ + NADPH <-> NADP+ + Shikimate  (cytoplasm)
   Genes: KPNIH11_RS15360 or KPNIH11_RS23585 or KPNIH11_RS03310 or KPNIH11_RS22800 or WP_002884583.1 or WP_002908801.1 or WP_002891619.1 or KPNIH11_RS05655 or WP_002919126.1 or WP_002888460.1

21. shikimate kinase (SHKK), EC 2.7.1.71
   ATP + Shikimate -> ADP + H+ + Shikimate 5-phosphate  (cytoplasm)
   Genes: 1094171.3.1825_1.peg or 1094171.3.857_3.peg

22. 3-phosphoshikimate 1-carboxyvinyltransferase (PSCVT), EC 2.5.1.19
   Phosphoenolpyruvate + Shikimate 5-phosphate <-> 5-O-(1-Carboxyvinyl)-3-phosphoshikimate + phosphate  (cytoplasm)
   Genes: 1094171.3.1467_6.peg

23. chorismate synthase (CHORS), EC 4.2.3.5
   5-O-(1-Carboxyvinyl)-3-phosphoshikimate -> chorismate + phosphate  (cytoplasm)
   Genes: 1094171.3.222_9.peg

24. chorismate mutase (CHORM), EC 5.4.99.5
   chorismate -> Prephenate  (cytoplasm)
   Genes: 1094171.3.4617_10_23.peg or 1094171.3.4619_10_13.peg

25. Quinate:NAD+ 5-oxidoreductase (QUI5OR)
   NAD+ + Quinate <-> 3-Dehydroquinate + H+ + NADH  (cytoplasm)
   Genes: WP_002907558.1

26. Melilotate 3-monooxygenase (MELTOX), EC 1.14.13.4
   H+ + Melilotate + NADH + O2 -> 3-(2,3-Dihydroxyphenyl)propanoate + H2O + NAD+  (cytoplasm)
   Genes: KPNIH11_RS15390

27. Quinate:pyrroloquinoline-quinone 5-oxidoreductase (QUIDH), EC 1.1.99.25
   Pyrroloquinoline-quinone + Quinate -> 3-Dehydroquinate + Reduced pyrroloquinoline-quinone  (cytoplasm)
   Genes: KPNIH11_RS13430

28. Phenylacetaldehyde:NAD+ Oxidoreductase Phenylalanine Metabolism Styrene Degradation (r0545), EC 1.2.1.5
   H2O + NAD+ + phenylacetaldehyde -> 2 H+ + NADH + phenylacetate  (cytoplasm)
   Genes: WP_004151587.1 or KPNIH11_RS16600

29. Phenylacetate Coenzyme A Ligase (PACCOAL), EC 6.2.1.30
   ATP + CoA + phenylacetate -> AMP + phenylacetyl-CoA(4-) + Diphosphate  (cytoplasm)
   Genes: KPNIH11_RS16675

Genes: KPNIH11_RS15390, 1094171.3.1344_14.peg, 1094171.3.4617_10_23.peg, 1094171.3.4619_10_13.peg, 1094171.3.222_9.peg, KPNIH11_RS15175, KPNIH11_RS25335, KPNIH11_RS05110, KPNIH11_RS15395, WP_002920264.1, KPNIH11_RS18630, KPNIH11_RS22790, KPNIH11_RS14185, WP_002918732.1, KPNIH11_RS15400, WP_004151836.1, KPNIH11_RS15415, WP_004174227.1, KPNIH11_RS12870, 1094171.3.1319_21.peg, 1094171.3.1448_21.peg, 1094171.3.2276_16.peg, 1094171.3.2280_21.peg, 1094171.3.2882_21.peg, 1094171.3.2930_21.peg, 1094171.3.4461_16.peg, 1094171.3.5231_20.peg, 1094171.3.637_21.peg, 1094171.3.638_21.peg, 1094171.3.746_21.peg, 1094171.3.765_21.peg, WP_002908598.1, KPNIH11_RS15405, KPNIH11_RS16675, KPNIH11_RS11125, WP_004151857.1, WP_004151843.1, KPNIH11_RS15350, 1094171.3.1467_6.peg, WP_002895420.1, KPNIH11_RS25475, WP_002907558.1, KPNIH11_RS13430, KPNIH11_RS15360, KPNIH11_RS23585, KPNIH11_RS03310, KPNIH11_RS22800, WP_002884583.1, WP_002908801.1, WP_002891619.1, KPNIH11_RS05655, WP_002919126.1, WP_002888460.1, 1094171.3.1825_1.peg, 1094171.3.857_3.peg, WP_004151587.1, KPNIH11_RS16600